Taurine and hypotaurine metabolism in Bifidobacterium dentium (strain ATCC 27534 / DSM 20436 / JCM 1195 / Bd1)
Subsystem of Path2Models BMID000000141231, a genome-scale metabolic model of Bifidobacterium dentium (strain ATCC 27534 / DSM 20436 / JCM 1195 / Bd1). It holds 6 reactions and 13 genes.
The model assigns no subsystems; reactions are grouped by the KEGG pathway of their KEGG reaction, so a group may be only a fragment of its pathway. Arrows are two-way because the pipeline did not curate directions.

1. acetyl-CoA:phosphate acetyltransferase (MNXR4502_i), EC 2.3.1.8
   CoA + acetyl phosphate(2-) <=> acetyl-CoA(4-) + phosphate  (intracellular)
   Genes: BDP_1007 or MetaCyc_GH09_986_MONOMER
   KEGG R00230

2. 3-Sulfo-L-alanine carboxy-lyase (taurine-forming) (MNXR3211_i), EC 4.1.1.-, 4.1.1.15, 4.1.1.29
   H(+) + L-cysteate(1-) <=> CO(2) + taurine  (intracellular)
   Genes: BDP_1749
   KEGG R01682

3. 3-Sulfino-L-alanine carboxy-lyase (MNXR215_i), EC 4.1.1.15, 4.1.1.29
   H(+) + 3-sulfino-L-alanine <=> CO(2) + hypotaurine zwitterion  (intracellular)
   Genes: BDP_1749
   KEGG R02466

4. ATP:acetate phosphotransferase (MNXR390_i), EC 2.7.2.1, 2.7.2.15
   acetyl phosphate(2-) + ADP <=> acetate + ATP  (intracellular)
   Genes: BDP_1008 or MetaCyc_GH09_987_MONOMER
   KEGG R00315

5. L-glutamate:NAD+ oxidoreductase (deaminating) (MNXR32818_i), EC 1.4.1.2, 1.4.1.3, 1.4.1.4
   H2O + NAD(+) + L-glutamate <=> H(+) + NADH(2-) + NH4(+) + 2-oxoglutarate  (intracellular)
   Genes: BDP_0008 or BDP_0294 or BDP_1078 or BDP_1079 or MetaCyc_GH09_8_MONOMER or MetaCyc_GH09_2099_MONOMER
   KEGG R00243

6. L-Alanine:NAD+ oxidoreductase (deaminating) (MNXR621_i), EC 1.4.1.1
   H2O + L-alanine zwitterion + NAD(+) <=> H(+) + NADH(2-) + NH4(+) + pyruvate  (intracellular)
   Genes: BDP_1143 or MetaCyc_GH09_1025_MONOMER
   KEGG R00396

Genes: BDP_1007, MetaCyc_GH09_986_MONOMER, BDP_1749, BDP_1008, MetaCyc_GH09_987_MONOMER, BDP_0008, BDP_0294, BDP_1078, BDP_1079, MetaCyc_GH09_8_MONOMER, MetaCyc_GH09_2099_MONOMER, BDP_1143, MetaCyc_GH09_1025_MONOMER